One subsystem of Achromobacter xylosoxidans GCA_013282235.1 (cristalzucsd/Achromobacter_xylosoxidans), a genome-scale metabolic model of Achromobacter xylosoxidans: 14 reactions and 18 genes.
The model file names no subsystems; reactions are grouped by the subsystem or pathway that their identifiers have in BiGG, VMH, KEGG or MetaCyc, so a group may be only a fragment of its pathway.

reaction | equation | compartment | EC | gene rule | PMID
Phosphoribosylpyrophosphate synthetase | Alpha-D-Ribose 5-phosphate + ATP <=> H+ + 5-Phospho-alpha-D-ribose 1-diphosphate + AMP | cytoplasm | 2.7.6.1 | G_QKI69874__46__1 [QKI69874.1] | -
ATP phosphoribosyltransferase | ATP + 5-Phospho-alpha-D-ribose 1-diphosphate => 1-(5-Phosphoribosyl)-ATP + Diphosphate | cytoplasm | 2.4.2.17 | G_QKI70769__46__1 [QKI70769.1] and G_QKI72311__46__1 [QKI72311.1] | -
Phosphoribosyl-ATP pyrophosphatase | 1-(5-Phosphoribosyl)-ATP + H2O => 1-(5-Phosphoribosyl)-AMP + H+ + Diphosphate | cytoplasm | 3.6.1.31 | G_QKI70761__46__1 [QKI70761.1] | -
Phosphoribosyl-AMP cyclohydrolase | 1-(5-Phosphoribosyl)-AMP + H2O => 1-(5-Phosphoribosyl)-5-[(5-phosphoribosylamino)methylideneamino]imidazole-4-carboxamide | cytoplasm | 3.5.4.19 | G_QKI70762__46__1 [QKI70762.1] | -
1-(5-phosphoribosyl)-5-[(5-phosphoribosylamino)methylideneamino)imidazole-4-carboxamide isomerase | 1-(5-Phosphoribosyl)-5-[(5-phosphoribosylamino)methylideneamino]imidazole-4-carboxamide <=> 5-[(5-phospho-1-deoxyribulos-1-ylamino)methylideneamino]-1-(5-phosphoribosyl)imidazole-4-carboxamide | cytoplasm | 5.3.1.16 | G_QKI70764__46__1 [QKI70764.1] | -
Imidazole-glycerol-3-phosphate synthase | L-Glutamine + 5-[(5-phospho-1-deoxyribulos-1-ylamino)methylideneamino]-1-(5-phosphoribosyl)imidazole-4-carboxamide => H+ + 5-Amino-1-(5-Phospho-D-ribosyl)imidazole-4-carboxamide + D-erythro-1-(Imidazol-4-yl)glycerol 3-phosphate + L-Glutamate | cytoplasm | 4.1.3.-, 2.4.2.- | G_QKI70765__46__1 [QKI70765.1] and G_QKI70763__46__1 [QKI70763.1] | -
Imidazoleglycerol-phosphate dehydratase | D-erythro-1-(Imidazol-4-yl)glycerol 3-phosphate => 3-(Imidazol-4-yl)-2-oxopropyl phosphate + H2O | cytoplasm | 4.2.1.19 | G_QKI70766__46__1 [QKI70766.1] | -
Histidinol-phosphate transaminase | L-Glutamate + 3-(Imidazol-4-yl)-2-oxopropyl phosphate => 2-Oxoglutarate + L-Histidinol phosphate | cytoplasm | 2.6.1.9 | G_QKI70767__46__1 [QKI70767.1] or G_QKI72306__46__1 [QKI72306.1] | -
Histidinol-phosphatase | L-Histidinol phosphate + H2O => Phosphate + L-Histidinol | cytoplasm | 3.1.3.15 | G_QKI71426__46__1 [QKI71426.1] or G_QKI70530__46__1 [QKI70530.1] | -
Histidinol dehydrogenase | 2 NAD+ + H2O + L-Histidinol => 3 H+ + L-Histidine + 2 NADH | cytoplasm | 1.1.1.23 | G_QKI70768__46__1 [QKI70768.1] | -
Histidase r | L-Histidine => Ammonium + Urocanate | cytoplasm | 4.3.1.3 | G_QKI70852__46__1 [QKI70852.1] | -
Urocanase | H2O + Urocanate => 4-Imidazolone-5-propanoate | cytoplasm | 4.2.1.49 | G_QKI70850__46__1 [QKI70850.1] | -
4 Imidazolone 5 propanoate propionase | H2O + 4-Imidazolone-5-propanoate => N-Formimino-L-glutamate | cytoplasm | - | G_QKI70853__46__1 [QKI70853.1] | -
N Formimino L glutamate formiminohydrolase | H2O + N-Formimino-L-glutamate => L-Glutamate + Formamide | cytoplasm | - | G_QKI72821__46__1 [QKI72821.1] | -

Subsystem: Histidine metabolism